PlantCoreMetabolism v1.3.0 (AnyaLindstromBattle/Thesis): Reactions with no subsystem (part 2 of 2)
Organism: an organism or community that the file does not name
506 reactions.

- 0.79 dCDP + 0.9 ATP + 0.1 H+ + 0.21 dCDP + 0.1 aATP → 0.21 dCTP + 0.2 aADP + 0.8 ADP + 0.79 dCTP in the plastid. DCDPKIN-RXN:NIL (EC 2.7.4.6), no gene assigned.
- 0.79 CTP + 0.9 ATP + Glyceraldehyde3-phosphate + Pyruvate + 0.21 CTP + 2 Reduced_ferredoxins + NADPH + 2.65 H+ + 0.1 aATP → 2 Oxidized_ferredoxins + 0.79 HYDROXY-METHYL-BUTENYL-DIP + CARBON-DIOXIDE + 0.2 aADP + CMP + 0.21 HYDROXY-METHYL-BUTENYL-DIP + 0.55 PPi + 0.45 bPPI + H2O + 0.8 ADP + NADP in the plastid. HYPO HMBPP synthesis, no gene assigned.
- 0.1 aATP + UMP + 0.9 ATP + 0.29 H+ → 0.8 ADP + 0.19 aUDP + 0.2 aADP + 0.81 UDP in the plastid. RXN-12002 (EC 2.7.4.14), no gene assigned.
- 0.81 UDP + 0.19 aUDP + Reduced thioredoxin → 0.19 dUDP + 0.81 dUDP + H2O + Oxidized thioredoxin in the plastid. UDPREDUCT-RXN:NIL (EC 1.17.4.1), no gene assigned.
- 0.81 dUDP + 0.19 dUDP + 0.1 H+ + 0.1 aATP + 0.9 ATP → 0.2 aADP + 0.8 ADP + 0.19 dUTP + 0.81 dUTP in the plastid. DUDPKIN-RXN:NIL (EC 2.7.4.6), no gene assigned.
- H2O + 0.81 dUTP + 0.19 dUTP → dUMP + 0.55 PPi + 0.45 bPPI + 1.64 H+ in the plastid. DUTP-PYROP-RXN:dUTP pyrophosphatase (EC 3.6.1.23), no gene assigned.
- dUMP [plastid] ⇌ dUMP [cytoplasm]. dUMP_pc, no gene assigned.
- dUMP [mitochondrion] ⇌ dUMP [cytoplasm]. dUMP_mc, no gene assigned.
- Palmitate + 0.9 ATP + 0.1 aATP + CO-A → PALMITYL-COA + AMP + 0.55 PPi + 0.45 bPPI in the plastid. RXN-9623: specific palmitate, no gene assigned.
- PALMITYL-COA + a glycerolipid ⇌ a glycerolipid-palmitate + CO-A in the plastid. glycerolipid-CoA palmitate transfer, no gene assigned.
- a glycerolipid-palmitate + 2 H+ + 2 Reduced_ferredoxins + OXYGEN-MOLECULE → a glycerolipid-(7Z)-hexadecenoate + 2 H2O + 2 Oxidized_ferredoxins in the plastid. RXN-16048: palmitoyl-lipid 7-desaturase, no gene assigned.
- a glycerolipid-(7Z)-hexadecenoate + 2 H+ + 2 Reduced_ferredoxins + OXYGEN-MOLECULE → a glycerolipid-(7Z,10Z)-hexadecadienoate + 2 H2O + 2 Oxidized_ferredoxins in the plastid. RXN-16047: (7Z)-hexadecenoyl-lipid 7-desaturase, no gene assigned.
- a glycerolipid-(7Z,10Z)-hexadecadienoate + 2 H+ + 2 Reduced_ferredoxins + OXYGEN-MOLECULE → a glycerolipid-(7Z,10Z,13Z)-hexadecatrienoate + 2 H2O + 2 Oxidized_ferredoxins in the plastid. RXN-16049: (7Z,10Z)-hexadecadienoyl-lipid 13-desaturase, no gene assigned.
- a glycerolipid-(7Z,10Z,13Z)-hexadecatrienoate + CO-A → (7Z,10Z,13Z)-hexadecatrienoyl-CoA + a glycerolipid in the plastid. hexadecatrienoate transfer rxn, no gene assigned.
- (7Z,10Z,13Z)-hexadecatrienoyl-CoA + H2O → (7Z,10Z,13Z)-hexadeca-7,10,13-trienoate + CO-A + H+ in the plastid. (7Z,10Z,13Z)-hexadecatrienoate biosynthesis, no gene assigned.
- a glycerolipid-stearidonate + CO-A → stearidonoyl-CoA + a glycerolipid in the plastid. RXN-16041, no gene assigned.
- stearidonoyl-CoA + H+ + MALONYL-COA → (8z,11z,14z,17z)-3-oxo-icosatetraenoyl-CoA + CARBON-DIOXIDE + CO-A in the plastid. RXN-16019: 3-oxo-icosatetraenoyl-CoA synthase, no gene assigned.
- a glycerolipid-(5Z,8Z,11Z,14Z,17Z)-icosapentaenoate + CO-A → (5Z,8Z,11Z,14Z,17Z)-icosapentaenoyl-CoA + a glycerolipid in the plastid. RXN-17688, no gene assigned.
- (5Z,8Z,11Z,14Z,17Z)-icosapentaenoyl-CoA + H2O → (5Z,8Z,11Z,14Z,17Z)-icosapentaenoate + CO-A + H+ in the plastid. icosapentaenoate biosynthesis, no gene assigned.
- (5Z,8Z,11Z,14Z,17Z)-icosapentaenoate [plastid] ⇌ (5Z,8Z,11Z,14Z,17Z)-icosapentaenoate [cytoplasm]. 5Z8Z11Z14Z17Z_EICOSAPENTAENOATE_pc, no gene assigned.
- a glycerolipid-(7Z,10Z)-hexadecadienoate + CO-A → (7Z,10Z)-hexadecadienoyl-CoA + a glycerolipid in the plastid. hexadecatrienoate transfer rxn, no gene assigned.
- (7Z,10Z)-hexadecadienoyl-CoA + H2O → (7Z,10Z)-hexadeca-7,10-dienoate + CO-A + H+ in the plastid. (7Z,10Z)-hexadecatrienoate biosynthesis, no gene assigned.
- 2 ACETYL-COA ⇌ CO-A + ACETOACETYL_COA in the plastid. Phb_A_p, no gene assigned.
- NADPH + H+ + ACETOACETYL_COA ⇌ NADP + CPD_650 in the plastid. Phb_B_p, no gene assigned.
- CPD_650 ⇌ CO-A + POLY_HYDROXY_BUTYRATE in the plastid. Phb_C_p, no gene assigned.
- POLY_HYDROXY_BUTYRATE → POLY_HYDROXY_BUTYRATE_p_accum in the plastid. POLY_HYDROXY_BUTYRATE_p_accum_rxn, no gene assigned.
- (7Z,10Z)-hexadeca-7,10-dienoate [plastid] ⇌ (7Z,10Z)-hexadeca-7,10-dienoate [cytoplasm]. CPD_17290_pc, no gene assigned.
- (8z,11z,14z,17z)-3-oxo-icosatetraenoyl-CoA + H+ + NADH → (3R,8Z,11Z,14Z,17Z)-3-hydroxyicosatetraenoyl-CoA + NAD in the plastid. RXN-16020, no gene assigned.
- (3R,8Z,11Z,14Z,17Z)-3-hydroxyicosatetraenoyl-CoA → (2E,8Z,11Z,14Z,17Z)-icosapentaenoyl-CoA + H2O in the plastid. RXN-16021, no gene assigned.
- (2E,8Z,11Z,14Z,17Z)-icosapentaenoyl-CoA + NADPH + H+ → (8Z,11Z,14Z,17Z)-icosatetraenoyl-CoA + NADP in the plastid. RXN-16022, no gene assigned.
- (7Z,10Z,13Z)-hexadeca-7,10,13-trienoate [plastid] ⇌ (7Z,10Z,13Z)-hexadeca-7,10,13-trienoate [cytoplasm]. CPD_17291_pc, no gene assigned.
- a glycerolipid-(8Z,11Z,14Z,17Z)-icosatetraenoate + 2 H+ + OXYGEN-MOLECULE + 2 Reduced_ferredoxins → a glycerolipid-(5Z,8Z,11Z,14Z,17Z)-icosapentaenoate + 2 H2O + 2 Oxidized_ferredoxins in the plastid. RXN-8350, no gene assigned.
- gamma-linolenoyl-CoA + H2O → gamma-linolenate + CO-A + H+ in the plastid. gamma-linolenic acid biosynthesis, no gene assigned.
- gamma-linolenoyl-CoA + H+ + MALONYL-COA → 3-oxodihomo gamma-linolenoyl-CoA + CARBON-DIOXIDE + CO-A in the plastid. RXN-12777: long-chain fatty acid elongase, no gene assigned.
- 3-oxodihomo gamma-linolenoyl-CoA + NADPH + H+ → (3R)-hydroxydihomo gamma-linolenoyl-CoA + NADP in the plastid. RXN-12968: very long-chain 3-oxoacyl-CoA reductase, no gene assigned.
- (3R)-hydroxydihomo gamma-linolenoyl-CoA → (2E,8Z,11Z,14Z)-icosatetraenoyl-CoA + H2O in the plastid. RXN-12969, no gene assigned.
- (2E,8Z,11Z,14Z)-icosatetraenoyl-CoA + NADH + H+ → dihomo gamma-linolenoyl-CoA + NAD in the plastid. RXN-12971, no gene assigned.
- dihomo gamma-linolenoyl-CoA + H2O → dihomo gamma-linolenate + CO-A + H+ in the plastid. di-homo-gamma-linolenate biosynthesis, no gene assigned.
- dihomo gamma-linolenate [plastid] ⇌ dihomo gamma-linolenate [cytoplasm]. CPD_8120_pc, no gene assigned.
- a glycerolipid-dihomo gamma-linolenate + 2 H+ + 2 Reduced_ferredoxins + OXYGEN-MOLECULE → a glycerolipid-arachidonate + 2 H2O + 2 Oxidized_ferredoxins in the plastid. RXN-8346: di-homo-gamma-ilinolenoyle 5-desaturase, no gene assigned.
- linoleoyl-CoA + H2O → Octadecadienoate + CO-A + H+ in the plastid. LINOLEOYL-RXN: acyl-CoA thioesterase, no gene assigned.
- Octadecadienoate [plastid] ⇌ Octadecadienoate [cytoplasm]. Octadecadienoate_pc, no gene assigned.
- Octadecadienoate [peroxisome] ⇌ Octadecadienoate [cytoplasm]. Octadecadienoate_xc, no gene assigned.
- a glycerolipid-linoleate + 2 H+ + OXYGEN-MOLECULE + 2 Reduced_ferredoxins → a glycerolipid-gamma-linolenate + 2 Oxidized_ferredoxins + 2 H2O in the plastid. RXN-8343: sn-1 linoleoyl-lipid 6-desaturase, no gene assigned.
- a glycerolipid-linoleate + 2 H+ + OXYGEN-MOLECULE + 2 Reduced_ferredoxins → a glycerolipid-alpha-linolenate + 2 H2O + 2 Oxidized_ferredoxins in the plastid. RXN-9667: linolenoyl-lipid 15-desaturase, no gene assigned.
- a glycerolipid-alpha-linolenate + 2 H+ + OXYGEN-MOLECULE + 2 Reduced_ferredoxins → a glycerolipid-stearidonate + 2 H2O + 2 Oxidized_ferredoxins in the plastid. RXN-8347: alpha-linolenoyl-lipid 6-desaturase, no gene assigned.
- 0.15 H+ [cytoplasm] + H2S [plastid] ⇌ 0.85 H2S [cytoplasm] + 0.15 bHS [cytoplasm]. plastidic HS diffusion, no gene assigned.
- UBIQUINONE [mitochondrion innermembrane interacting with cristal space] + ISOVALERYL-COA [mitochondrion] → 3-METHYL-CROTONYL-COA [mitochondrion] + UBIQUINOL [mitochondrion innermembrane interacting with cristal space]. RXN0-2301:NIL (EC 1.3.99.10), no gene assigned.
- 2K-ADIPATE [mitochondrion] ⇌ 2K-ADIPATE [cytoplasm]. 2K-ADIPATE_mc, no gene assigned.
- STARCH + H2O → beta-D-Glucose in the plastid. MALTODEXGLUCOSID-RXN:NIL (EC 3.2.1.20), no gene assigned.
- beta-D-Glucose [plastid] ⇌ beta-D-Glucose [cytoplasm]. GLC_pc, no gene assigned.
- MALTOSE ⇌ Heteroglycans + beta-D-Glucose in the cytoplasm. MALTODEG-RXN:NIL, no gene assigned.
- H+ [vacuole] + beta-D-Glucose [cytoplasm] → H+ [cytoplasm] + beta-D-Glucose [vacuole]. GLC_PROTON_rev_vc, no gene assigned.
- beta-D-Glucose [vacuole] → beta-D-Glucose [cytoplasm]. GLC_vc, no gene assigned.
- H+ [extracellular] → X_H [pool]. H_tx, no gene assigned.
- X_H [pool] → H+ [cytoplasm]. unlProtHYPO_c, no gene assigned.
- UBIQUINONE [mitochondrion innermembrane interacting with cristal space] + GLUTARYL-COA [mitochondrion] → GLUTACONYL-COA [mitochondrion] + UBIQUINOL [mitochondrion innermembrane interacting with cristal space]. GLUTARYL-COA-DEHYDROG-RXN, no gene assigned.
- H+ + Hexanoyl_ACPs + MALONYL-COA → CO-A + 3 Oxo octanoyl ACPs + CARBON-DIOXIDE in the plastid. RXN-9650:3-oxoacyl-[acyl-carrier protein] synthase (EC 2.3.1.41), no gene assigned.
- H+ [mitochondrial intermembrane space] → H+ [mitochondrion]. H_im, no gene assigned.
- H2O [plastid] ⇌ H2O [cytoplasm]. H2O_pc, no gene assigned.
- L-Proline [mitochondrion] + UBIQUINONE [mitochondrion innermembrane interacting with inter membrane space] → UBIQUINOL [mitochondrion innermembrane interacting with inter membrane space] + L-DELTA-PYRROLINE_5-CARBOXYLATE [mitochondrion] + H+ [cytoplasm]. RXN-14903, no gene assigned.
- X_Sucrose [pool] ⇌ Sucrose [extracellular]. Sucrose_tx, no gene assigned.
- H+ [extracellular] + Sucrose [extracellular] → Sucrose [cytoplasm] + H+ [cytoplasm]. Sucrose_ec, no gene assigned.
- H+ [vacuole] + Sucrose [cytoplasm] → H+ [cytoplasm] + Sucrose [vacuole]. SUCROSE_PROTON_vc, no gene assigned.
- Sucrose → beta-D-Glucose + FRUCTAN in the vacuole. RXN-1781, no gene assigned.
- H+ [vacuole] + Sucrose [vacuole] → Sucrose [cytoplasm] + H+ [cytoplasm]. SUCROSE_PROTON_rev_vc, no gene assigned.
- Sucrose [cytoplasm] → sSUCROSE [biomass]. sSUCROSE_biomass, no gene assigned.
- Sucrose [cytoplasm] → Sucrose [endoplasmic reticulum]. Thallus_output_tx, no gene assigned.
- Acetaldehyde [mitochondrion] ⇌ Acetaldehyde [cytoplasm]. ACETALD_mc, no gene assigned.
- NAD [peroxisome] + 2-METHYL-3-HYDROXY-BUTYRYL-COA [mitochondrion] → 2-METHYL-ACETO-ACETYL-COA [mitochondrion] + NADH [peroxisome] + H+ [peroxisome]. 1.1.1.178-RXN, no gene assigned.
- 2-METHYL-ACETO-ACETYL-COA (2_METHYL_ACETO_ACETYL_COA_x) ⇌ 2-METHYL-ACETO-ACETYL-COA (2_METHYL_ACETO_ACETYL_COA_c) in the mitochondrion. 2-METHYL-ACETO-ACETYL-COA_xc, no gene assigned.
- 2-METHYL-ACETO-ACETYL-COA (2_METHYL_ACETO_ACETYL_COA_m) ⇌ 2-METHYL-ACETO-ACETYL-COA (2_METHYL_ACETO_ACETYL_COA_c) in the mitochondrion. 2-METHYL-ACETO-ACETYL-COA_mc, no gene assigned.
- Pi + 0.2 GDP + SUC-COA + 0.8 aGDP → 0.9 GTP + CO-A + 0.1 aGTP + 0.7 H+ + Succinate in the mitochondrion. SUCCINATE_COA_LIGASE_GDP_FORMING_RXN_m, no gene assigned.
- 2.37 DELTA3-ISOPENTENYL-PP + 0.63 DELTA3-ISOPENTENYL-PP + 0.79 CPD-4211 + 0.21 CPD-4211 → 1.65 PPi + 0.79 GERANYLGERANYL-PP + 1.35 bPPI + 0.21 GERANYLGERANYL-PP + 1.98 H+ in the plastid. HYPO GGPP biosynthesis, no gene assigned.
- 4 PLASTOQUINONE + 0.42 GERANYLGERANYL-PP + 1.58 GERANYLGERANYL-PP → 0.9 bPPI + 1.1 PPi + CPD1F-114 + 1.32 H+ + 4 PLASTOQUINOL_1 in the plastid. HYPO lycopene biosynthesis, no gene assigned.
- 2 Oxidized_Plastocyanins [plastid] + PLASTOQUINOL_1 [plastid] + 2 H+ [plastid] → 2 Plastocyanin_Reduced [plastid] + 4 H+ [thylakoid] + PLASTOQUINONE [plastid]. PLASTOQUINOL--PLASTOCYANIN-REDUCTASE-RXN:Plastoquinol--plastocyanin reductase (EC 1.10.99.1), no gene assigned.
- 2 Reduced_ferredoxins + PLASTOQUINONE + 2 H+ → 2 Oxidized_ferredoxins + PLASTOQUINOL_1 in the plastid. Ferredoxin_Plastoquinone_Reductase_p, no gene assigned.
- OXYGEN-MOLECULE + 2 PLASTOQUINOL_1 → 2 H2O + 2 PLASTOQUINONE in the plastid. Plastoquinol_Oxidase_p, no gene assigned.
- 6 H+ [plastid] + 2 Reduced_ferredoxins [plastid] + PLASTOQUINONE [plastid] → 2 Oxidized_ferredoxins [plastid] + PLASTOQUINOL_1 [plastid] + 4 H+ [thylakoid]. NADPH_Dehydrogenase_p, no gene assigned.
- 2.34 H+ + 0.21 GERANYLGERANYL-PP + 0.79 GERANYLGERANYL-PP + 3 NADPH + H2O → Phytol + 0.45 bPPI + 3 NADP + 0.55 PPi in the plastid. HYPO phytol biosynthesis, no gene assigned.
- H2O + Phytol + 2 NAD → 3 H+ + CPD-14927 + 2 NADH in the plastid. HYPO Phytol -greater_than Phytenate, no gene assigned.
- CPD-14927 [plastid] ⇌ CPD-14927 [cytoplasm]. Phytenate transport, no gene assigned.
- CPD-14927 [peroxisome] ⇌ CPD-14927 [cytoplasm]. Phytenate transport, no gene assigned.
- X_H2O [pool] ⇌ H2O [extracellular]. H2O_tx, no gene assigned.
- NADPH [mitochondrion] + UBIQUINONE [mitochondrion innermembrane interacting with cristal space] + H+ [mitochondrion] → NADP [mitochondrion] + UBIQUINOL [mitochondrion innermembrane interacting with cristal space]. RXN0-5330:NADH dehydrogenase (ubiquinone), no gene assigned.
- Glycolate [plastid] ⇌ Glycolate [cytoplasm]. GLYCOLLATE_pc, no gene assigned.
- Glycerate [cytoplasm] + Glycolate [plastid] ⇌ Glycolate [cytoplasm] + Glycerate [plastid]. GLYCERATE_GLYCOLLATE_pc, no gene assigned.
- Glycolate [peroxisome] ⇌ Glycolate [cytoplasm]. Glycolate_xc, no gene assigned.
- H+ + MALONYL-COA + Myristoyl_ACPs → CO-A + 3 oxo palmitoyl ACPs + CARBON-DIOXIDE in the plastid. RXN-9654:3-oxoacyl-[acyl-carrier protein] synthase (EC 2.3.1.41), no gene assigned.
- H+ + NADPH + OXALACETIC_ACID → NADP + L-Malate in the plastid. MALATE-DEHYDROGENASE-NADP-RXN, no gene assigned.
- 0.92 L-Cysteine [mitochondrion] + 0.08 H+ [mitochondrion] + 0.08 CYS [mitochondrion] ⇌ L-Cysteine [cytoplasm]. CYS_mc, no gene assigned.
- L-Cysteine [cytoplasm] + H+ [vacuole] → L-Cysteine [vacuole] + H+ [cytoplasm]. CYS_PROTON_vc, no gene assigned.
- L-Cysteine [vacuole] + H+ [vacuole] → L-Cysteine [cytoplasm] + H+ [cytoplasm]. CYS_PROTON_rev_vc, no gene assigned.
- L-Cysteine [cytoplasm] → sCYS [biomass]. sCYS_biomass, no gene assigned.
- NADPH [mitochondrion] + UBIQUINONE [mitochondrion innermembrane interacting with inter membrane space] + H+ [mitochondrion] → NADP [mitochondrion] + UBIQUINOL [mitochondrion innermembrane interacting with inter membrane space]. RXN0-5330:NADH dehydrogenase (ubiquinone), no gene assigned.
- H+ [cytoplasm] + Nitrite [cytoplasm] → H+ [plastid] + Nitrite [plastid]. NITRITE_pc, no gene assigned.
- 1,2-Diacyl-sn-glycerol [plastid] ⇌ 1,2-Diacyl-sn-glycerol [endoplasmic reticulum]. DIACYLGLYCEROL_pr, no gene assigned.
- 2 H2O + 1.3 GTP + 0.7 aGTP → aGDP + 0.6 aPi + 1.4 Pi + Protein polymerisation cost + 1.1 H+ + GDP in the cytoplasm. Protein_Polymerisation_c, no gene assigned.
- Pi [extracellular] + 3 H+ [extracellular] → 0.7 Pi [cytoplasm] + 2.7 H+ [cytoplasm] + 0.3 aPi [cytoplasm]. Pi_ec, no gene assigned.
- Reduced_ferredoxins + OXYGEN-MOLECULE → SUPER-OXIDE + Oxidized_ferredoxins in the plastid. Mehler_Reaction_p, no gene assigned.
- Urea [mitochondrion] ⇌ Urea [cytoplasm]. UREA_mc, no gene assigned.
- L-Leucine [mitochondrion] ⇌ L-Leucine [cytoplasm]. LEU_mc, no gene assigned.
- L-Leucine [plastid] ⇌ L-Leucine [cytoplasm]. LEU_pc, no gene assigned.
- H+ [vacuole] + L-Leucine [cytoplasm] → H+ [cytoplasm] + L-Leucine [vacuole]. LEU_PROTON_vc, no gene assigned.
- H+ [vacuole] + L-Leucine [vacuole] → L-Leucine [cytoplasm] + H+ [cytoplasm]. LEU_PROTON_rev_vc, no gene assigned.
- L-Leucine [cytoplasm] → sLEU [biomass]. sLEU_biomass, no gene assigned.
- NH3 [plastid] ⇌ NH3 [cytoplasm]. NH3_pc, no gene assigned.
- 3-HYDROXY-PROPIONATE [mitochondrion] ⇌ 3-HYDROXY-PROPIONATE [cytoplasm]. 3_HYDROXY_PROPIONATE_mc, no gene assigned.
- 3-HYDROXY-PROPIONATE [peroxisome] ⇌ 3-HYDROXY-PROPIONATE [cytoplasm]. 3_HYDROXY_PROPIONATE_xc, no gene assigned.
- 2-METHYL-BUTYRYL-COA [mitochondrion] + UBIQUINONE [mitochondrion innermembrane interacting with cristal space] → UBIQUINOL [mitochondrion innermembrane interacting with cristal space] + CPD-1083 [mitochondrion]. 2-METHYLACYL-COA-DEHYDROGENASE-RXN:2-methylacyl-CoA dehydrogenase (EC 1.3.99.12), no gene assigned.
- L-Lysine [plastid] ⇌ L-Lysine [cytoplasm]. LYS_pc, no gene assigned.
- H+ [vacuole] + L-Lysine [cytoplasm] → H+ [cytoplasm] + L-Lysine [vacuole]. LYS_PROTON_vc, no gene assigned.
- L-Lysine [vacuole] + H+ [vacuole] → H+ [cytoplasm] + L-Lysine [cytoplasm]. LYS_PROTON_rev_vc, no gene assigned.
- L-ORNITHINE [cytoplasm] + L-Lysine [mitochondrion] ⇌ L-Lysine [cytoplasm] + L-ORNITHINE [mitochondrion]. LYS_ORNITHINE_mc, no gene assigned.
- L-Lysine [cytoplasm] + L-Arginine [mitochondrion] ⇌ L-Arginine [cytoplasm] + L-Lysine [mitochondrion]. ARG_LYS_mc, no gene assigned.
- L-Arginine [cytoplasm] + H+ [vacuole] → H+ [cytoplasm] + L-Arginine [vacuole]. ARG_PROTON_vc, no gene assigned.
- L-Arginine [vacuole] + H+ [vacuole] → H+ [cytoplasm] + L-Arginine [cytoplasm]. ARG_PROTON_rev_vc, no gene assigned.
- L-Arginine [mitochondrion] + L-Histidine [cytoplasm] ⇌ L-Arginine [cytoplasm] + L-Histidine [mitochondrion]. ARG_HIS_mc, no gene assigned.
- 0.07 H+ [plastid] + 0.07 ARG [plastid] + 0.93 L-Arginine [plastid] ⇌ L-Arginine [cytoplasm]. ARG_pc, no gene assigned.
- L-Arginine [mitochondrion] + L-CITRULLINE [cytoplasm] ⇌ L-Arginine [cytoplasm] + L-CITRULLINE [mitochondrion]. ARG_CITRULLINE_mc, no gene assigned.
- L-Arginine [mitochondrion] + L-ORNITHINE [cytoplasm] ⇌ L-ORNITHINE [mitochondrion] + L-Arginine [cytoplasm]. ARG_ORNITHINE_mc, no gene assigned.
- L-Arginine [mitochondrion] ⇌ L-Arginine [cytoplasm]. ARG_mc, no gene assigned.
- L-Arginine [cytoplasm] → sARG [biomass]. sARG_biomass, no gene assigned.
- L-Histidine [mitochondrion] + L-ORNITHINE [cytoplasm] ⇌ L-ORNITHINE [mitochondrion] + L-Histidine [cytoplasm]. HIS_ORNITHINE_mc, no gene assigned.
- L-Histidine [mitochondrion] + L-CITRULLINE [cytoplasm] ⇌ L-CITRULLINE [mitochondrion] + L-Histidine [cytoplasm]. HIS_CITRULLINE_mc, no gene assigned.
- L-Histidine [cytoplasm] + H+ [vacuole] → bHIS [vacuole]. HIS_PROTON_vc, no gene assigned.
- H+ [vacuole] + bHIS [vacuole] → L-Histidine [cytoplasm] + 2 H+ [cytoplasm]. HIS_PROTON_rev_vc, no gene assigned.
- L-Histidine [plastid] ⇌ L-Histidine [cytoplasm]. HIS_pc, no gene assigned.
- L-Histidine [cytoplasm] → sHIS [biomass]. sHIS_biomass, no gene assigned.
- L-ORNITHINE [mitochondrion] + L-CITRULLINE [cytoplasm] ⇌ L-ORNITHINE [cytoplasm] + L-CITRULLINE [mitochondrion]. ORNITHINE_CITRULLINE_mc, no gene assigned.
- L-ORNITHINE [plastid] + L-CITRULLINE [cytoplasm] ⇌ L-CITRULLINE [plastid] + L-ORNITHINE [cytoplasm]. ORNITHINE_CITRULLINE_pc, no gene assigned.
- L-CITRULLINE [plastid] ⇌ L-CITRULLINE [cytoplasm]. L_CITRULLINE_pc, no gene assigned.
- L-Lysine [cytoplasm] → sLYS [biomass]. sLYS_biomass, no gene assigned.
- 0.5 OXYGEN-MOLECULE + NADPH + H+ → NADP + H2O in the mitochondrion. NADPHoxm_tx, no gene assigned.
- Palmitate [peroxisome] ⇌ Palmitate [cytoplasm]. PALMITATE_xc, no gene assigned.
- Palmitate [plastid] ⇌ Palmitate [cytoplasm]. PALMITATE_pc, no gene assigned.
- NH3 [mitochondrion] ⇌ NH3 [cytoplasm]. NH3_mc, no gene assigned.
- Fumarate [plastid] ⇌ Fumarate [cytoplasm]. FUM_pc, no gene assigned.
- Fumarate [cytoplasm] → sFUM [biomass]. sFUM_biomass, no gene assigned.
- Fumarate [cytoplasm] + 2 H+ [vacuole] ⇌ 1.92 H+ [cytoplasm] + 0.92 Fumarate [vacuole] + 0.08 aFUM [vacuole]. FUM_PROTON_vc, no gene assigned.
- X_CO2 [pool] ⇌ CARBON-DIOXIDE [extracellular]. CO2_tx, no gene assigned.
- PHOSPHORYL-CHOLINE [mitochondrion] + 0.06 H+ [cytoplasm] ⇌ 0.06 PHOSPHORYL-CHOLINE [cytoplasm] + 0.94 PHOSPHORYL-CHOLINE [cytoplasm]. PHOSPHORYL-CHOLINE_mc, no gene assigned.
- OXYGEN-MOLECULE [mitochondrion] ⇌ OXYGEN-MOLECULE [cytoplasm]. O2_mc, no gene assigned.
- 2 FeII + 2 OXYGEN-MOLECULE → 2 FeIII + 2 SUPER-OXIDE in the cytoplasm. RXN_12541_c, no gene assigned.
- OXYGEN-MOLECULE [extracellular] ⇌ OXYGEN-MOLECULE [cytoplasm]. O2_ec, no gene assigned.
- OXYGEN-MOLECULE [plastid] ⇌ OXYGEN-MOLECULE [cytoplasm]. O2_pc, no gene assigned.
- 4 H+ + OXYGEN-MOLECULE + 4 FeII → 2 H2O + 4 FeIII in the cytoplasm. RXN0-1483:Ferroxidase (EC 1.16.3.1), no gene assigned.
- OXYGEN-MOLECULE [peroxisome] ⇌ OXYGEN-MOLECULE [cytoplasm]. O2_xc, no gene assigned.
- NADPH + 0.5 OXYGEN-MOLECULE + H+ → NADP + H2O in the cytoplasm. NADPHoxc_tx, no gene assigned.
- H+ [peroxisome] ⇌ H+ [cytoplasm]. H_xc, no gene assigned.
- dTMP [mitochondrion] ⇌ dTMP [cytoplasm]. dTMP_mc, no gene assigned.
- Tetrahydrofolate [plastid] ⇌ Tetrahydrofolate [cytoplasm]. THF_pc, no gene assigned.
- Tetrahydrofolate [mitochondrion] ⇌ Tetrahydrofolate [cytoplasm]. THF_mc, no gene assigned.
- NADH [cytoplasm] + UBIQUINONE [mitochondrion innermembrane interacting with inter membrane space] + H+ [cytoplasm] → NAD [cytoplasm] + UBIQUINOL [mitochondrion innermembrane interacting with inter membrane space]. RXN0-5330:NADH dehydrogenase (ubiquinone), no gene assigned.
- L-Tryptophan [plastid] ⇌ L-Tryptophan [cytoplasm]. TRP_pc, no gene assigned.
- H+ [vacuole] + L-Tryptophan [cytoplasm] → L-Tryptophan [vacuole] + H+ [cytoplasm]. TRP_PROTON_vc, no gene assigned.
- H+ [vacuole] + L-Tryptophan [vacuole] → H+ [cytoplasm] + L-Tryptophan [cytoplasm]. TRP_PROTON_rev_vc, no gene assigned.
- L-Tryptophan [cytoplasm] → sTRP [biomass]. sTRP_biomass, no gene assigned.
- GLYCEROL-3P [plastid] ⇌ GLYCEROL-3P [cytoplasm]. GLYCEROL_3P_pc, no gene assigned.
- GLYCEROL-3P [mitochondrion] ⇌ GLYCEROL-3P [cytoplasm]. GLYCEROL 3P pc, no gene assigned.
- GLYCEROL-3P [cytoplasm] + UBIQUINONE [mitochondrion innermembrane interacting with inter membrane space] → UBIQUINOL [mitochondrion innermembrane interacting with inter membrane space] + DIHYDROXY-ACETONE-PHOSPHATE [cytoplasm]. RXN0-5260:Glycerol-3-phosphate dehydrogenase (EC 1.1.5.3), no gene assigned.
- GLYCEROL-3P [cytoplasm] → Glycerol [biomass]. Glycerol_biomass, no gene assigned.
- 0.45 PPI + 0.55 PPi + H2O → 0.55 H+ + 2 Pi in the mitochondrion. INORGPYROPHOSPHAT-RXN:Inorganic pyrophosphatase (EC 3.6.1.1), no gene assigned.
- X_O2 [pool] ⇌ OXYGEN-MOLECULE [extracellular]. O2_tx, no gene assigned.
- Dodecanoyl_ACPs + MALONYL-COA + H+ → 3 oxo myristoyl ACPs + CO-A + CARBON-DIOXIDE in the plastid. RXN-9653:3-oxoacyl-[acyl-carrier protein] synthase (EC 2.3.1.41), no gene assigned.
- AMP [plastid] ⇌ AMP [cytoplasm]. AMP_pc, no gene assigned.
- L-Isoleucine [plastid] ⇌ L-Isoleucine [cytoplasm]. ILE_pc, no gene assigned.
- L-Isoleucine [mitochondrion] ⇌ L-Isoleucine [cytoplasm]. ILE_mc (EC 1.2.1.27), no gene assigned.
- L-Isoleucine [cytoplasm] + H+ [vacuole] → L-Isoleucine [vacuole] + H+ [cytoplasm]. ILE_PROTON_vc, no gene assigned.
- L-Isoleucine [vacuole] + H+ [vacuole] → H+ [cytoplasm] + L-Isoleucine [cytoplasm]. ILE_PROTON_rev_vc, no gene assigned.
- L-Isoleucine [cytoplasm] → sILE [biomass]. sILE_biomass, no gene assigned.
- Glyoxalate + L-Serine → Glycine + OH-PYR in the peroxisome. SERINE-GLYOXYLATE-AMINOTRANSFERASE-RXN:Serine--glyoxylate aminotransferase (EC 2.6.1.45), no gene assigned.
- Glycine [peroxisome] ⇌ Glycine [cytoplasm]. GLY_xc, no gene assigned.
- Glycine [cytoplasm] + H+ [vacuole] → H+ [cytoplasm] + Glycine [vacuole]. GLY_PROTON_vc, no gene assigned.
- Glycine [vacuole] + H+ [vacuole] → H+ [cytoplasm] + Glycine [cytoplasm]. GLY_PROTON_rev_vc, no gene assigned.
- Glycine [mitochondrion] ⇌ Glycine [cytoplasm]. GLY_mc, no gene assigned.
- Glycine [plastid] ⇌ Glycine [cytoplasm]. GLY_pc, no gene assigned.
- Glycine [cytoplasm] → sGLY [biomass]. sGLY_biomass, no gene assigned.
- H+ + OH-PYR + NADH → Glycerate + NAD in the peroxisome. HYDROXYPYRUVATE_REDUCTASE_RXN_NAD_x, no gene assigned.
- Glycerate [peroxisome] ⇌ Glycerate [cytoplasm]. Glycerate_xc, no gene assigned.
- X_pi [pool] ⇌ Pi [extracellular]. Pi_tx, no gene assigned.
- GLUTACONYL-COA + H+ → CARBON-DIOXIDE + CROTONYL-COA in the peroxisome. GLUTACONYL-COA-DECARBOXYLASE-RXN (EC 4.1.1.70), no gene assigned.
- H2O + CROTONYL-COA → CPD-650 in the peroxisome. 3-HYDROXBUTYRYL-COA-DEHYDRATASE-RXN:NIL (EC 4.2.1.55), no gene assigned.
- CPD-650 + NAD → ACETOACETYL-COA + NADH + H+ in the peroxisome. BHBDCLOS-RXN:NIL (EC 1.1.1.35), no gene assigned.
- 0.96 PHOSPHORYL-ETHANOLAMINE [mitochondrion] + 0.04 PHOSPHORYL-ETHANOLAMINE [mitochondrion] + 0.09 H+ [cytoplasm] ⇌ 0.87 PHOSPHORYL-ETHANOLAMINE [cytoplasm] + 0.13 PHOSPHORYL-ETHANOLAMINE [cytoplasm]. PHOSPHORYL-ETHANOLAMINE_mc, no gene assigned.
- X_Mg [pool] ⇌ MGII [extracellular]. Mg_tx, no gene assigned.
- MGII [extracellular] → MGII [cytoplasm]. Mg_ec, no gene assigned.
- 2 H+ [vacuole] + MGII [cytoplasm] → 2 H+ [cytoplasm] + MGII [vacuole]. MG2_rev_vc, no gene assigned.
- MGII [vacuole] → Mg [biomass]. Mg_biomass, no gene assigned.
- MALONYL-COA + H+ + Octanoyl_ACPs → 3 oxo decanoyl ACPs + CO-A + CARBON-DIOXIDE in the plastid. RXN-9651:3-oxoacyl-[acyl-carrier protein] synthase (EC 2.3.1.41), no gene assigned.
- NADH [mitochondrion] + UBIQUINONE [mitochondrion innermembrane interacting with inter membrane space] + H+ [mitochondrion] → NAD [mitochondrion] + UBIQUINOL [mitochondrion innermembrane interacting with inter membrane space]. RXN0-5330:NADH dehydrogenase (ubiquinone), no gene assigned.
- H+ [mitochondrion] + NADH [mitochondrion] + UBIQUINONE [mitochondrion innermembrane interacting with cristal space] → NAD [mitochondrion] + UBIQUINOL [mitochondrion innermembrane interacting with cristal space]. RXN0-5330:NADH dehydrogenase (ubiquinone), no gene assigned.
- L-Threonine [plastid] ⇌ L-Threonine [cytoplasm]. THR_pc, no gene assigned.
- L-Threonine [cytoplasm] + H+ [vacuole] → L-Threonine [vacuole] + H+ [cytoplasm]. THR_PROTON_vc, no gene assigned.
- L-Threonine [vacuole] + H+ [vacuole] → H+ [cytoplasm] + L-Threonine [cytoplasm]. THR_PROTON_rev_vc, no gene assigned.
- L-Threonine [cytoplasm] → sTHR [biomass]. sTHR_biomass, no gene assigned.
- L-Methionine [plastid] ⇌ L-Methionine [cytoplasm]. MET_pc, no gene assigned.
- L-Methionine [cytoplasm] + H+ [vacuole] → L-Methionine [vacuole] + H+ [cytoplasm]. MET_PROTON_vc, no gene assigned.
- H+ [vacuole] + L-Methionine [vacuole] → L-Methionine [cytoplasm] + H+ [cytoplasm]. MET_PROTON_rev_vc, no gene assigned.
- L-Methionine [cytoplasm] → sMET [biomass]. sMET_biomass, no gene assigned.
- XYLAN [cytoplasm] → Xylan [biomass]. Xylan_biomass, no gene assigned.
- L-Histidinol + 2 NAD + H2O → 2 NADH + 3 H+ + L-Histidine in the plastid. RXN-8001:NIL (EC 1.1.1.23), no gene assigned.
- NH3 [extracellular] → NH3 [cytoplasm]. NH4_ec, no gene assigned.
- Acetate [peroxisome] ⇌ Acetate [cytoplasm]. ACET_xc, no gene assigned.
- Acetate [mitochondrion] ⇌ Acetate [cytoplasm]. ACET_mc, no gene assigned.
- Acetate [plastid] ⇌ Acetate [cytoplasm]. ACET_pc, no gene assigned.
- HOMO-CYS [plastid] ⇌ HOMO-CYS [cytoplasm]. HOMO_CYS_pc, no gene assigned.
- CPD-318 + Reduced_ferredoxins + H+ → L-Ascorbate + Oxidized_ferredoxins in the plastid. MDA-FD-Ascorbate_p, no gene assigned.
- L-Ascorbate + HYDROGEN-PEROXIDE → L-DEHYDRO-ASCORBATE + 2 H2O in the plastid. L-ASCORBATE-PEROXIDASE-RXN:L-ascorbate peroxidase (EC 1.11.1.11), no gene assigned.
- NAD + DI-H-OROTATE → NADH + Orotate + 2 H+ in the plastid. OROTATE-REDUCTASE-NADH-RXN (EC 1.3.1.14), no gene assigned.
- L-Valine [mitochondrion] ⇌ L-Valine [cytoplasm]. VAL_mc, no gene assigned.
- H+ [vacuole] + L-Valine [cytoplasm] → H+ [cytoplasm] + L-Valine [vacuole]. VAL_PROTON_vc, no gene assigned.
- L-Valine [vacuole] + H+ [vacuole] → H+ [cytoplasm] + L-Valine [cytoplasm]. VAL_PROTON_rev_vc, no gene assigned.
- L-Valine [plastid] ⇌ L-Valine [cytoplasm]. VAL_pc, no gene assigned.
- L-Valine [cytoplasm] → sVAL [biomass]. sVAL_biomass, no gene assigned.
- 10-FORMYL-THF [plastid] ⇌ 10-FORMYL-THF [cytoplasm]. 10_FORMYL_THF_pc, no gene assigned.
- H+ + MALONYL-COA + Butanoyl_ACPs → 3 oxo hexanoyl ACPs + CARBON-DIOXIDE + CO-A in the plastid. RXN-9648:3-oxoacyl-[acyl-carrier protein] synthase (EC 2.3.1.41), no gene assigned.
- Formate [mitochondrion] ⇌ Formate [cytoplasm]. FORMATE_mc, no gene assigned.
- Formate [plastid] ⇌ Formate [cytoplasm]. FORMATE_pc, no gene assigned.
- H2O [extracellular] ⇌ H2O [cytoplasm]. H2O_ec, no gene assigned.
- L-Tyrosine [plastid] ⇌ L-Tyrosine [cytoplasm]. TYR_pc, no gene assigned.
- H+ [vacuole] + L-Tyrosine [cytoplasm] → H+ [cytoplasm] + L-Tyrosine [vacuole]. TYR_PROTON_vc, no gene assigned.
- H+ [vacuole] + L-Tyrosine [vacuole] → L-Tyrosine [cytoplasm] + H+ [cytoplasm]. TYR_PROTON_rev_vc, no gene assigned.
- L-Tyrosine [cytoplasm] → sTYR [biomass]. sTYR_biomass, no gene assigned.
- L-Phenylalanine [plastid] ⇌ L-Phenylalanine [cytoplasm]. PHE_pc, no gene assigned.
- L-Phenylalanine [cytoplasm] + H+ [vacuole] → H+ [cytoplasm] + L-Phenylalanine [vacuole]. PHE_PROTON_vc, no gene assigned.
- H+ [vacuole] + L-Phenylalanine [vacuole] → L-Phenylalanine [cytoplasm] + H+ [cytoplasm]. PHE_PROTON_rev_vc, no gene assigned.
- L-Phenylalanine [cytoplasm] → sPHE [biomass]. sPHE_biomass, no gene assigned.
- H2O [mitochondrion] ⇌ H2O [cytoplasm]. H2O_mc, no gene assigned.
- NADP + Prephenate → CARBON-DIOXIDE + 0.82 P-HYDROXY-PHENYLPYRUVATE + 0.18 P-HYDROXY-PHENYLPYRUVATE + NADPH in the plastid. PREPHENATE_DEHYDROGENASE_NADP_RXN_p, no gene assigned.
- UBIQUINONE [mitochondrion innermembrane interacting with inter membrane space] + H+ [cytoplasm] + NADPH [cytoplasm] → NADP [cytoplasm] + UBIQUINOL [mitochondrion innermembrane interacting with inter membrane space]. RXN0-5330:NADH dehydrogenase (ubiquinone), no gene assigned.
- L-Proline [mitochondrion] + UBIQUINONE [mitochondrion innermembrane interacting with cristal space] → L-DELTA-PYRROLINE_5-CARBOXYLATE [mitochondrion] + H+ [mitochondrion] + UBIQUINOL [mitochondrion innermembrane interacting with cristal space]. RXN-14903 (EC 1.5.5.2), no gene assigned.
- X_NITRATE [pool] ⇌ Nitrate [extracellular]. Nitrate_tx, no gene assigned.
- 2 H+ [extracellular] + Nitrate [extracellular] → 2 H+ [cytoplasm] + Nitrate [cytoplasm]. Nitrate_ec, no gene assigned.
- 2 Nitrate [cytoplasm] + H+ [vacuole] → H+ [cytoplasm] + 2 Nitrate [vacuole]. NITRATE_PROTON_rev_vc, no gene assigned.
- Nitrate [vacuole] → Nitrate [cytoplasm]. NITRATE_vc, no gene assigned.
- L-Serine [peroxisome] ⇌ L-Serine [cytoplasm]. SER_xc, no gene assigned.
- H+ [vacuole] + L-Serine [cytoplasm] → L-Serine [vacuole] + H+ [cytoplasm]. SER_PROTON_vc, no gene assigned.
- H+ [vacuole] + L-Serine [vacuole] → H+ [cytoplasm] + L-Serine [cytoplasm]. SER_PROTON_rev_vc, no gene assigned.
- L-Serine → NH3 + Pyruvate in the cytoplasm. DSERDEAM-RXN:D-serine ammonia-lyase (EC 4.3.1.18), no gene assigned.
- L-Serine [cytoplasm] → sSER [biomass]. sSER_biomass, no gene assigned.
- L-Serine [mitochondrion] ⇌ L-Serine [cytoplasm]. SER_mc, no gene assigned.
- L-Serine [plastid] ⇌ L-Serine [cytoplasm]. SER_pc, no gene assigned.
- GDP-D-GLUCOSE → 0.5 H+ + 0.5 GDP + 0.5 aGDP + CELLULOSE in the cytoplasm. CELLULOSE-SYNTHASE-GDP-FORMING-RXN:Cellulose synthase (GDP-forming) (EC 2.4.1.29), no gene assigned.
- CELLULOSE [cytoplasm] → Cellulose [biomass]. Cellulose_biomass, no gene assigned.
- X_SO4 [pool] ⇌ Sulfate [extracellular]. SO4_tx, no gene assigned.
- 3 H+ [extracellular] + Sulfate [extracellular] → 3 H+ [cytoplasm] + Sulfate [cytoplasm]. SO4_ec, no gene assigned.
- Sulfate [plastid] ⇌ Sulfate [cytoplasm]. SO4_pc, no gene assigned.
- X_NH4 [pool] ⇌ NH3 [extracellular]. NH4_tx, no gene assigned.
- 0.5 OXYGEN-MOLECULE + H+ + NADPH → NADP + H2O in the plastid. NADPHoxp_tx, no gene assigned.
- 4-AMINO-BUTYRATE [mitochondrion] ⇌ 4-AMINO-BUTYRATE [cytoplasm]. 4_AMINO_BUTYRATE_mc, no gene assigned.
- 4-AMINO-BUTYRATE [cytoplasm] → sGABA [biomass]. sGABA_biomass, no gene assigned.
- H+ [vacuole] + 4-AMINO-BUTYRATE [cytoplasm] → H+ [cytoplasm] + 4-AMINO-BUTYRATE [vacuole]. 4_AMINO_BUTYRATE_PROTON_vc, no gene assigned.
- H+ [vacuole] + 4-AMINO-BUTYRATE [vacuole] → 4-AMINO-BUTYRATE [cytoplasm] + H+ [cytoplasm]. 4_AMINO_BUTYRATE_PROTON_rev_vc, no gene assigned.
- NH3 [vacuole] ⇌ NH3 [cytoplasm]. NH4_vc, no gene assigned.
- METHYLENE-THF [mitochondrion] ⇌ METHYLENE-THF [cytoplasm]. METHYLENE_THF_mc, no gene assigned.
- METHYLENE-THF [plastid] ⇌ METHYLENE-THF [cytoplasm]. METHYLENE_THF_pc, no gene assigned.
- H2O + SUC-COA → H+ + Succinate + CO-A in the mitochondrion. SUCCINYL-COA-HYDROLASE-RXN:Succinyl-CoA hydrolase (EC 3.1.2.3), no gene assigned.
- X_K [pool] ⇌ KI [extracellular]. K_tx, no gene assigned.
- KI [extracellular] + H+ [extracellular] → H+ [cytoplasm] + KI [cytoplasm]. K_ec, no gene assigned.
- KI [cytoplasm] + H+ [vacuole] → KI [vacuole] + H+ [cytoplasm]. K_rev_vc, no gene assigned.
- KI [vacuole] → K [biomass]. K_biomass, no gene assigned.
- 0.5 GMP [plastid] + 0.37 H+ [cytoplasm] + 0.5 GMP [plastid] ⇌ 0.19 aGMP [cytoplasm] + 0.75 GMP [cytoplasm] + 0.06 aGMP [cytoplasm]. GMP_pc (EC 2.7.4.8), no gene assigned.
- MALTOSE [plastid] → MALTOSE [cytoplasm]. RXN_14351_pc, no gene assigned.
- X_GLC [pool] ⇌ beta-D-Glucose [extracellular]. GLC_tx, no gene assigned.
- H+ [extracellular] + beta-D-Glucose [extracellular] → beta-D-Glucose [cytoplasm] + H+ [cytoplasm]. GLC_ec, no gene assigned.
- Fatty-Acids [plastid] ⇌ Fatty-Acids [cytoplasm]. Fatty_Acids_pc, no gene assigned.
- STEARIC-ACID [plastid] ⇌ STEARIC-ACID [cytoplasm]. STEARIC_ACID_pc, no gene assigned.
- STEARIC-ACID [peroxisome] ⇌ STEARIC-ACID [cytoplasm]. STEARIC_ACID_xc, no gene assigned.
- OLEATE-CPD [plastid] ⇌ OLEATE-CPD [cytoplasm]. OLEATE_CPD_pc, no gene assigned.
- OLEATE-CPD [peroxisome] ⇌ OLEATE-CPD [cytoplasm]. OLEATE_CPD_xc, no gene assigned.
- LINOLENIC_ACID [plastid] ⇌ LINOLENIC_ACID [cytoplasm]. LINOLENIC_ACID_pc, no gene assigned.
- LINOLENIC_ACID [peroxisome] ⇌ LINOLENIC_ACID [cytoplasm]. LINOLENIC_ACID_xc, no gene assigned.
- ARACHIDIC_ACID [plastid] ⇌ ARACHIDIC_ACID [cytoplasm]. ARACHIDIC_ACID_pc, no gene assigned.
- ARACHIDIC_ACID [peroxisome] ⇌ ARACHIDIC_ACID [cytoplasm]. ARACHIDIC_ACID_xc, no gene assigned.
- CPD-16709 [plastid] ⇌ CPD-16709 [cytoplasm]. CPD_16709_pc, no gene assigned.
- CPD-16709 [peroxisome] ⇌ CPD-16709 [cytoplasm]. CPD_16709_xc, no gene assigned.
- DOCOSANOATE [plastid] ⇌ DOCOSANOATE [cytoplasm]. DOCOSANOATE_pc, no gene assigned.
- DOCOSANOATE [peroxisome] ⇌ DOCOSANOATE [cytoplasm]. DOCOSANOATE_xc, no gene assigned.
- CPD-9245 [plastid] ⇌ CPD-9245 [cytoplasm]. CPD_9245_pc, no gene assigned.
- CPD-9245 [peroxisome] ⇌ CPD-9245 [cytoplasm]. CPD_9245_xc, no gene assigned.
- CPD-17412 [plastid] ⇌ CPD-17412 [cytoplasm]. CPD_17412_pc, no gene assigned.
- CPD-17412 [peroxisome] ⇌ CPD-17412 [cytoplasm]. CPD_17412_xc, no gene assigned.
- 9Z12Z15Z-HEXADECATRIENOATE [plastid] ⇌ 9Z12Z15Z-HEXADECATRIENOATE [cytoplasm]. 9Z12Z15Z_HEXADECATRIENOATE_pc, no gene assigned.
- 9Z12Z15Z-HEXADECATRIENOATE_p [peroxisome] ⇌ 9Z12Z15Z-HEXADECATRIENOATE [cytoplasm]. 9Z12Z15Z_HEXADECATRIENOATE_xc, no gene assigned.
- UDP-GLUCURONATE → UDP-D-galacturonate in the cytoplasm. UDP-GLUCURONATE-4-EPIMERASE-RXN: glucuronic acid 4-epimerase, no gene assigned.
- UDP-D-galacturonate → 1-4-alpha-D-galacturonosyl + 0.5 UDP + 0.5 aUDP in the cytoplasm. 2.4.1.43-RXN: alpha 1,4-galacturonosyltransferase, no gene assigned.
- 1-4-alpha-D-galacturonosyl + S-ADENOSYLMETHIONINE → Methyl-esterified-homogalacturonan + ADENOSYL-HOMO-CYS + H+ in the cytoplasm. RXN-2081: homogalacturonan methyltransferase, no gene assigned.
- 0.2 1-4-alpha-D-galacturonosyl [cytoplasm] + 0.8 Methyl-esterified-homogalacturonan [cytoplasm] → homogalacturonan [biomass]. homogalacturonan biomass, no gene assigned.
- ACETYL-COA + MALONYL-COA + H+ → CO-A + CARBON-DIOXIDE + ACETOACETYL_COA in the plastid. NphT7_p, no gene assigned.
- H+ [vacuole] + L-ALPHA-ALANINE [cytoplasm] → H+ [cytoplasm] + L-ALPHA-ALANINE [vacuole]. L_ALPHA_ALANINE_PROTON_vc, no gene assigned.
- L-ALPHA-ALANINE [vacuole] + H+ [vacuole] → L-ALPHA-ALANINE [cytoplasm] + H+ [cytoplasm]. L_ALPHA_ALANINE_PROTON_rev_vc, no gene assigned.
- L-ALPHA-ALANINE [cytoplasm] → sALA [biomass]. sALA_biomass, no gene assigned.
- H+ [vacuole] + L-Asparagine [cytoplasm] → H+ [cytoplasm] + L-Asparagine [vacuole]. ASN_PROTON_vc, no gene assigned.
- L-Asparagine [vacuole] + H+ [vacuole] → L-Asparagine [cytoplasm] + H+ [cytoplasm]. ASN_PROTON_rev_vc, no gene assigned.
- L-Asparagine [cytoplasm] → sASN [biomass]. sASN_biomass, no gene assigned.
- FRU [cytoplasm] + H+ [vacuole] → H+ [cytoplasm] + FRU [vacuole]. FRU_PROTON_rev_vc, no gene assigned.
- FRU [vacuole] → FRU [cytoplasm]. FRU_vc, no gene assigned.